One subsystem of ModelinRefCondition_asn_L_c (bgoli/cbmpy-dev), a genome-scale metabolic model of an organism or community that the file does not name: 23 reactions.
The model file names no subsystems; reactions are grouped by the subsystem or pathway that their identifiers have in BiGG, VMH, KEGG or MetaCyc, so a group may be only a fragment of its pathway.

1. Na+/glutamate symport (periplasm)
   L-Glutamate [periplasm] + Sodium [periplasm] → L-Glutamate [cytosol] + Sodium [cytosol]

2. hydrogen transport
   H2 [periplasm] ⇌ H2 [cytosol]

3. manganese (Mn+2) transport in via proton symport (periplasm)
   H+ [periplasm] + Mn2+ [periplasm] → H+ [cytosol] + Mn2+ [cytosol]

4. Bicarbonate transport via ABC system (periplasm)
   ATP [cytosol] + H2O [cytosol] + Bicarbonate [periplasm] → ADP [cytosol] + H+ [cytosol] + Bicarbonate [cytosol] + Phosphate [cytosol]

5. Bicarbonate transport (Na/HCO3 cotransport periplasme)
   Sodium [periplasm] + Bicarbonate [periplasm] → Bicarbonate [cytosol] + Sodium [cytosol]

6. L-histidine transport via ABC system (periplasm), EC 3.6.3.21
   ATP [cytosol] + H2O [cytosol] + L-Histidine [periplasm] → ADP [cytosol] + H+ [cytosol] + Phosphate [cytosol] + L-Histidine [cytosol]

7. putrescine transport in via proton symport
   H+ [periplasm] + Putrescine [periplasm] → H+ [cytosol] + Putrescine [cytosol]

8. L-proline transport via ABC system (periplasm)
   ATP [cytosol] + H2O [cytosol] + L-Proline [periplasm] → ADP [cytosol] + H+ [cytosol] + Phosphate [cytosol] + L-Proline [cytosol]

9. acetate reversible transport via proton symport (periplasm)
   H+ [periplasm] + Acetate [periplasm] ⇌ H+ [cytosol] + Acetate [cytosol]

10. L-alanine transport via ABC system (periplasm)
   ATP [cytosol] + H2O [cytosol] + L-Alanine [periplasm] → ADP [cytosol] + H+ [cytosol] + Phosphate [cytosol] + L-Alanine [cytosol]

11. D-glucose transport in via proton symport (periplasm)
   H+ [periplasm] + D-Glucose [periplasm] ⇌ D-Glucose [cytosol] + H+ [cytosol]

12. putrescine transport via ABC system (periplasm), EC 3.6.3.31
   ATP [cytosol] + H2O [cytosol] + Putrescine [periplasm] → ADP [cytosol] + H+ [cytosol] + Phosphate [cytosol] + Putrescine [cytosol]

13. L-leucine transport via ABC system (periplasm)
   ATP [cytosol] + H2O [cytosol] + L-Leucine [periplasm] → ADP [cytosol] + H+ [cytosol] + Phosphate [cytosol] + L-Leucine [cytosol]

14. CO2 transport via diffusion ( cytosol to periplasm )
   CO2 [cytosol] → CO2 [periplasm]

15. L-arginine transport via ABC system (periplasm), EC 3.6.3.21
   ATP [cytosol] + H2O [cytosol] + L-Arginine [periplasm] → ADP [cytosol] + H+ [cytosol] + Phosphate [cytosol] + L-Arginine [cytosol]

16. co transport via diffusion (periplasm to cytosol)
   Carbon monoxide [periplasm] ⇌ Carbon monoxide [cytosol]

17. L-lysine transport via ABC system (periplasm), EC 3.6.3.21
   ATP [cytosol] + H2O [cytosol] + L-Lysine [periplasm] → ADP [cytosol] + H+ [cytosol] + Phosphate [cytosol] + L-Lysine [cytosol]

18. calcium transport via ABC system (periplasm), EC 3.6.3, 3.6.3.8
   ATP [cytosol] + H2O [cytosol] + Calcium [periplasm] → ADP [cytosol] + H+ [cytosol] + Phosphate [cytosol] + Calcium [cytosol]

19. Nitrate transport via ABC system (periplasm), EC 3.6.3.26
   ATP [cytosol] + H2O [cytosol] + Nitrate [periplasm] → ADP [cytosol] + H+ [cytosol] + Phosphate [cytosol] + Nitrate [cytosol]

20. spermidine transport via ABC system (periplasm), EC 3.6.3.31
   ATP [cytosol] + H2O [cytosol] + Spermidine [periplasm] → ADP [cytosol] + H+ [cytosol] + Phosphate [cytosol] + Spermidine [cytosol]

21. H2O transport via diffusion (periplasm)
   H2O [periplasm] ⇌ H2O [cytosol]

22. L-glutamine transport via ABC system (periplasm), EC 3.6.3.21
   ATP [cytosol] + H2O [cytosol] + L-Glutamine [periplasm] → ADP [cytosol] + H+ [cytosol] + Phosphate [cytosol] + L-Glutamine [cytosol]

23. Cyanate transport via proton symport (periplasm)
   H+ [periplasm] + Cyanate [periplasm] → H+ [cytosol] + Cyanate [cytosol]

Subsystem: Transport, Inner Membrane